Glyoxylate and dicarboxylate metabolism in an organism or community that the file does not name
Subsystem of SRR9275181.asm1 (Gibbons-Lab/2021_microbiome_course_data), a genome-scale metabolic model of an organism or community that the file does not name. It holds 4 reactions and 4 genes.
The model file names no subsystems; reactions are grouped by the subsystem or pathway that their identifiers have in BiGG, VMH, KEGG or MetaCyc, so a group may be only a fragment of its pathway.

1. 2-dehydro-3-deoxy-phosphogluconate aldolase (DDPGA), EC 4.1.3.16, 4.1.3.42
   4 Hydroxy 2 oxoglutarate <=> Glyoxylate + Pyruvate  (cytosol)
   Genes: k141_377_178

2. Glyoxylate oxidase (GLXO1)
   Glyoxylate + H2O + NAD+ => 2 H+ + NADH + Oxalate  (cytosol)
   Genes: k141_1435_112

3. Serine-glyoxilate aminotransferase (SPT_syn), EC 2.6.1.45
   Glyoxylate + L-Serine <=> Glycine + Hydroxypyruvate  (cytosol)

4. (3R)-3-Hydroxybutanoyl-CoA hydro-lyase (HBCHLR), EC 4.2.1.55
   (R)-3-Hydroxybutyryl-CoA <=> Crotonoyl-CoA + H2O  (cytosol)
   Genes: k141_1401_78 or k141_377_249